Sugar Metabolism in Mycobacterium tuberculosis H37Rv
Subsystem of iNJ661m_SBML_xml (wbryant/incognito), a genome-scale metabolic model of Mycobacterium tuberculosis H37Rv. It holds 37 reactions and 35 genes.

1. phosphoacetylglucosamine mutase, EC 5.4.2.3
   N-Acetyl-D-glucosamine-6-phosphate ⇌ N-Acetyl-D-glucosamine-1-phosphate  (cytoplasm)
   Genes: mrsA [Rv3441c]

2. UDP N acetylglucosamine diphosphorylase, EC 2.7.7.23
   N-Acetyl-D-glucosamine-1-phosphate + H + UTP → Diphosphate + UDP-N-acetyl-D-glucosamine  (cytoplasm)
   Genes: glmU [Rv1018c]

3. UDP N acetylglucosamine 1 carboxyvinyltransferase, EC 2.5.1.7
   Phosphoenolpyruvate + UDP-N-acetyl-D-glucosamine → Phosphate + UDP-N-acetyl-3-O-1-carboxyvinyl-D-glucosamine  (cytoplasm)
   Genes: murA [Rv1315]

4. UDP N acetylenolpyruvoylglucosamine reductase, EC 1.3.1.98
   H + Nicotinamide-adenine-dinucleotide-phosphate-reduced + UDP-N-acetyl-3-O-1-carboxyvinyl-D-glucosamine → Nicotinamide-adenine-dinucleotide-phosphate + UDP-N-acetylmuramate  (cytoplasm)
   Genes: murB [Rv0482]

5. N acetylglucosamine 6 phosphate deacetylase, EC 3.5.1.25
   N-Acetyl-D-glucosamine-6-phosphate + H2O → Acetate + D-Glucosamine-6-phosphate  (cytoplasm)
   Genes: nagA [Rv3332]

6. arabinose isomerase
   D-Arabinose ⇌ D-Ribulose  (cytoplasm)

7. D ribulokinase reversible, EC 2.7.1.16, 2.7.1.47
   ATP + D-Ribulose ⇌ ADP + H + D-Ribulose-5-phosphate  (cytoplasm)

8. L arabinose isomerase, EC 5.3.1.4, 5.3.1.5
   L-Arabinose ⇌ L-Ribulose  (cytoplasm)

9. L ribulokinase L ribulose  reversible
   ATP + L-Ribulose ⇌ ADP + H + L-Ribulose-5-phosphate  (cytoplasm)

10. 2 deoxy D gluconate 3 dehydrogenase, EC 1.1.1.125
   2-Deoxy-D-gluconate + Nicotinamide-adenine-dinucleotide → 3-Dehydro-2-deoxy-D-gluconate + H + Nicotinamide-adenine-dinucleotide-reduced  (cytoplasm)
   Genes: Rv1928c or Rv1714

11. L fuculose 1 phosphate aldolase, EC 4.1.2.17
   L-Fuculose-1-phosphate ⇌ Dihydroxyacetone-phosphate + L-Lactaldehyde  (cytoplasm)
   Genes: fucA [Rv0727c]

12. glycogen phosphorylase
   Glycogen + Phosphate → D-Glucose-1-phosphate  (cytoplasm)
   Genes: glgP [Rv1328]

13. UTP glucose 1 phosphate uridylyltransferase irreversible, EC 2.7.7.64, 2.7.7.9
   D-Glucose-1-phosphate + H + UTP → Diphosphate + UDPglucose  (cytoplasm)
   Genes: galU [Rv0993]

14. glucose 1 phosphate adenylyltransferase, EC 2.7.7.27
   ATP + D-Glucose-1-phosphate + H → ADPglucose + Diphosphate  (cytoplasm)
   Genes: glgC [Rv1213]

15. glycerol kinase, EC 2.7.1.30
   ATP + Glycerol → ADP + Glycerol-3-phosphate + H  (cytoplasm)
   Genes: glpK [Rv3696c]

16. b galactosidase, EC 3.2.1.108, 3.2.1.23
   H2O + Lactose → D-Galactose + D-Glucose  (cytoplasm)

17. galactokinase, EC 2.7.1.6
   ATP + D-Galactose ⇌ ADP + alpha-D-Galactose-1-phosphate + H  (cytoplasm)
   Genes: galK [Rv0620]

18. mannose 1 phosphate guanylyltransferase, EC 2.7.7.13
   GTP + H + D-Mannose-1-phosphate → GDP-D-mannose + Diphosphate  (cytoplasm)
   Genes: manB [Rv3264c]

19. GDP D mannose dehydratase, EC 4.2.1.47
   GDP-D-mannose → GDP-4-dehydro-6-deoxy-D-mannose + H2O  (cytoplasm)
   Genes: gca [Rv0112] or gmdA [Rv1511]

20. GDP L fucose synthase, EC 1.1.1.271
   GDP-4-dehydro-6-deoxy-D-mannose + H + Nicotinamide-adenine-dinucleotide-phosphate-reduced → GDP-L-fucose + Nicotinamide-adenine-dinucleotide-phosphate  (cytoplasm)
   Genes: epiA [Rv1512]

21. mannose 1 phosphate guanylyltransferase GDP, EC 2.7.7.22
   GDP + H + D-Mannose-1-phosphate → GDP-D-mannose + Phosphate  (cytoplasm)
   Genes: manB [Rv3264c]

22. maltooligosyltrehalose synthase
   Maltoheptaose → maltooligosyltrehalose  (cytoplasm)
   Genes: treY [Rv1563c]

23. maltooligosyltrehalose trehalohydrolase
   H2O + maltooligosyltrehalose → Maltopentaose + Trehalose  (cytoplasm)
   Genes: treZ [Rv1562c]

24. maltose trehalose isomerase, EC 5.4.99.16
   Trehalose ⇌ Maltose  (cytoplasm)
   Genes: treS [Rv0126]

25. alpha glucosidase, EC 3.2.1.20
   H2O + Maltose → 2 D-Glucose  (cytoplasm)
   Genes: aglA [Rv2471]

26. phosphomannomutase, EC 5.4.2.8
   D-Mannose-1-phosphate ⇌ D-Mannose-6-phosphate  (cytoplasm)
   Genes: pmmA [Rv3257c] or mrsA [Rv3441c] or pmmB [Rv3308]

27. mannose 6 phosphate isomerase, EC 5.3.1.8
   D-Mannose-6-phosphate ⇌ D-Fructose-6-phosphate  (cytoplasm)
   Genes: manA [Rv3255c]

28. mannose 6 phosphate phosphatase
   H2O + D-Mannose-6-phosphate → D-Mannose + Phosphate  (cytoplasm)
   Genes: Rv1692

29. thiazole phosphate synthesis
   ATP + L-Cysteine + 1-deoxy-D-xylulose-5-phosphate + L-Tyrosine → 4-Hydroxy-benzyl-alcohol + 4-Methyl-5-2-phosphoethyl-thiazole + L-Alanine + AMP + CO2 + H2O + H + Diphosphate  (cytoplasm)
   Genes: thiG [Rv0417]

30. thiazole synthesis from xylulose
   L-Cysteine + 1-deoxy-D-xylulose + L-Tyrosine → 4-Hydroxy-benzyl-alcohol + 4-Methyl-5-2-hydroxyethyl-thiazole + CO2 + H2O + H + Ammonium + Pyruvate  (cytoplasm)
   Genes: thiG [Rv0417]

31. xylulokinase, EC 2.7.1.17
   ATP + D-Xylulose → ADP + H + D-Xylulose-5-phosphate  (cytoplasm)
   Genes: xylB [Rv0729]

32. acetyl CoA synthase propionate, EC 6.2.1.17
   ATP + Coenzyme-A + Propionate-n-C30 → AMP + Propanoyl-CoA + Diphosphate  (cytoplasm)
   Genes: acs [Rv3667]

33. Propionyl CoA carboxylase, EC 6.4.1.3
   ATP + Bicarbonate + Propanoyl-CoA → ADP + H + S-Methylmalonyl-CoA + Phosphate  (cytoplasm)
   Genes: (accA2 [Rv0973c] and accD2 [Rv0974c]) or (accA2 [Rv0973c] and accD1 [Rv2502c]) or (accD6 [Rv2247] and accA1 [Rv2501c]) or (accD2 [Rv0974c] and accA3 [Rv3285])

34. glucosamine 1 phosphate N acetyltransferase, EC 2.3.1.157, 2.3.1.4
   Acetyl-CoA + D-Glucosamine-1-phosphate → N-Acetyl-D-glucosamine-1-phosphate + Coenzyme-A + H  (cytoplasm)
   Genes: glmU [Rv1018c]

35. methylmalonate semialdehyde dehydrogenase, EC 1.2.1.27
   2-Methyl-3-oxopropanoate + Coenzyme-A + Nicotinamide-adenine-dinucleotide → CO2 + Nicotinamide-adenine-dinucleotide-reduced + Propanoyl-CoA  (cytoplasm)
   Genes: mmsA [Rv0753c]

36. methylmalonate semialdehyde dehydrogenase propanol, EC 1.2.1.87
   Coenzyme-A + Nicotinamide-adenine-dinucleotide + Propanal → H + Nicotinamide-adenine-dinucleotide-reduced + Propanoyl-CoA  (cytoplasm)
   Genes: mmsA [Rv0753c]

37. methylmalonate semialdehyde dehydrogenase malonic semialdehyde, EC 1.2.1, 1.2.1.18, 1.2.1.27
   Coenzyme-A + Malonate-semialdehyde + Nicotinamide-adenine-dinucleotide → Acetyl-CoA + CO2 + Nicotinamide-adenine-dinucleotide-reduced  (cytoplasm)
   Genes: mmsA [Rv0753c]